Vitamin B2 metabolism in Escherichia coli PA31
Subsystem of AGORA2 Escherichia coli PA31, a genome-scale metabolic model of Escherichia coli PA31, version 2.01. It holds 14 reactions and 13 genes.

1. 3,4-Dihydroxy-2-butanone-4-phosphate synthase, EC 4.1.99.12
   D-ribulose 5-phosphate(2-) -> 3,4-dihydroxy-2-butanone 4-phosphate + Formate + H+  (cytosol)
   Genes: 1005502.3.3770_6.peg

2. riboflavin synthase, EC 2.5.1.9
   4-(1-D-Ribitylamino)-5-aminouracil + 3,4-dihydroxy-2-butanone 4-phosphate -> 6,7-Dimethyl-8-(1-D-ribityl)lumazine + 2 H2O + phosphate  (cytosol)
   Genes: 1005502.3.504_8.peg

3. riboflavin synthase, EC 2.5.1.9
   2 6,7-Dimethyl-8-(1-D-ribityl)lumazine -> 4-(1-D-Ribitylamino)-5-aminouracil + Riboflavin  (cytosol)
   Genes: 1005502.3.2107_10.peg

4. Riboflavin Kinase, EC 2.7.1.26
   ATP + Riboflavin -> ADP + FMN + H+  (cytosol)
   Genes: 1005502.3.115_19_17.peg

5. FMN Adenylyltransferase, EC 2.7.7.2
   ATP + FMN + H+ -> FAD + Diphosphate  (cytosol)
   Genes: 1005502.3.115_19_17.peg

6. FMN reductase, EC 1.5.1.29
   FMN + H+ + NADH -> Reduced FMN + NAD+  (cytosol)
   Genes: ECPA31_RS19675

7. diaminohydroxyphosphoribosylaminopryrimidine deaminase (25drapp), EC 3.5.4.26
   2,5-Diamino-6-(ribosylamino)-4-(3H)-pyrimidinone 5-phosphate + H2O + H+ -> 5-Amino-6-(5-phosphoribosylamino)uracil + Ammonium  (cytosol)
   Genes: 1005502.3.503_2_5.peg

8. 5-amino-6-(5-phosphoribosylamino)uracil reductase, EC 1.1.1.193
   5-Amino-6-(5-phosphoribosylamino)uracil + H+ + NADPH -> 5-Amino-6-(5-phosphoribitylamino)uracil + NADP+  (cytosol)
   Genes: 1005502.3.503_2_5.peg

9. pyrimidine phosphatase, EC 3.1.3.-
   5-Amino-6-(5-phosphoribitylamino)uracil + H2O -> 4-(1-D-Ribitylamino)-5-aminouracil + phosphate  (cytosol)

10. Ferroxidase, EC 1.16.3.1
   4 Fe2+ + 4 H+ + O2 -> 4 Fe3+ + 2 H2O  (cytosol)
   Genes: ECPA31_RS20305

11. GTP cyclohydrolase II, EC 3.5.4.25
   GTP + 3 H2O -> 2,5-Diamino-6-hydroxy-4-(5-phosphoribosylamino)-pyrimidine + Formate + 2 H+ + Diphosphate  (cytosol)
   Genes: 1005502.3.1726.peg

12. diaminohydroxyphosphoribosylaminopyrimidine deaminase, EC 3.5.4.26
   2,5-Diamino-6-hydroxy-4-(5-phosphoribosylamino)-pyrimidine + H2O + H+ -> 5-Amino-6-(5-phosphoribosylamino)uracil + Ammonium  (cytosol)
   Genes: ECPA31_RS22420 and ECPA31_RS22420

13. GTP diphosphokinase, EC 2.7.6.5
   ATP + GTP -> AMP + Guanosine 3-diphosphate 5-triphosphate + H+  (cytosol)
   Genes: ECPA31_RS08185 or ECPA31_RS03935

14. 5-Nucleotidase (dTMP), EC 3.1.3.35, 3.1.3.5, 3.1.3.89
   H2O + NMN -> phosphate + N-Ribosylnicotinamide  (cytosol)
   Genes: ECPA31_RS22085 or ECPA31_RS01745

Genes: 1005502.3.503_2_5.peg, 1005502.3.3770_6.peg, ECPA31_RS22420, ECPA31_RS20305, 1005502.3.115_19_17.peg, ECPA31_RS19675, 1005502.3.1726.peg, ECPA31_RS08185, ECPA31_RS03935, ECPA31_RS22085, ECPA31_RS01745, 1005502.3.504_8.peg, 1005502.3.2107_10.peg